AGORA2 Hafnia alvei ATCC 51873: Tetrahydrobiopterin metabolism
Organism: Hafnia alvei ATCC 51873
3 reactions and 2 genes.
Reactions are grouped by the subsystem they have in other AGORA2 strains.

1. 6, 7-Dihydropteridine Reductase, EC 1.5.1.34
   6,7-dihydrobiopterin + H+ + NADH -> NAD+ + 5,6,7,8-tetrahydrobiopterin  (cytoplasm)
   Genes: g.23113.CDS.253

2. GTP Cyclohydrolase I, EC 3.5.4.16
   GTP + H2O -> 7,8-dihydroneopterin 3-triphosphate(4-) + Formate + H+  (cytoplasm)
   Genes: 1002364.3.3815_1.peg

3. NADPH:6, 7-Dihydropteridine Oxidoreductase Ec:1.5.1.34
   6,7-dihydrobiopterin + H+ + NADPH -> NADP+ + 5,6,7,8-tetrahydrobiopterin  (cytoplasm)
   Genes: g.23113.CDS.253